poly(ribitol phosphate) wall teichoic acid biosynthesis I (B. subtilis) in an organism or community that the file does not name
Subsystem of L_lactis_3A (DriesClose/Validation-PaRMMoSaHN), a genome-scale metabolic model of an organism or community that the file does not name. It holds 8 reactions and 18 genes.

- H2O + ATP -> Phosphate + H+ + ADP in the cytosol. ATP phosphohydrolase (protein-secreting) (EC 7.1.2.2, 3.6.3.14), encoded by (EABAIN_09625 and EABAIN_09635) or EABAIN_01215 or EABAIN_01505 or EABAIN_01510 or EABAIN_01770 or EABAIN_01775 or EABAIN_03895 or EABAIN_05365 or EABAIN_05520 or EABAIN_06840 or EABAIN_06845 or EABAIN_09280 or EABAIN_09285 or EABAIN_09605 or EABAIN_09790.
- H2O + UDP-N-acetylglucosamine -> UDP + N-Acetyl-D-mannosamine in the cytosol. UDP-N-acetyl-D-glucosamine 2-epimerase (EC 5.1.3.14), encoded by EABAIN_06810.
- UDP-N-acetylglucosamine <-> UDP-N-acetyl-D-mannosamine in the cytosol. UDP-N-acetyl-D-glucosamine 2-epimerase (EC 5.1.3.14), encoded by EABAIN_06810.
- H2O + UDP-N-acetyl-D-mannosamine -> UDP + N-Acetyl-D-mannosamine in the cytosol. N-acetyl-D-mannosamine N-acetylmannosaminohydrolase (EC 5.1.3.14), encoded by EABAIN_06810.
- Prenol-45n teichoic acid + Peptidoglycan polymer (n-1 subunits) <-> H+ + Undecaprenylphosphate + glycerol teichoic acid (n=45), linked, unsubstituted in the cytosol. Teichoic acid (unsubstituted) export (EC 7.5.2.4, 3.6.3.40), encoded by EABAIN_01215.
- UDP-N-acetylglucosamine + Undecaprenylphosphate <-> UMP + Undecaprenyl diphospho N-acetyl-glucosamine in the cytosol. UDP-N-acetyl-D-glucosamine:undecaprenyl-phosphate N-acetyl-D-glucosamine phosphotransferase (EC 2.7.8.33), encoded by EABAIN_09780.
- Peptidoglycan polymer (n-1 subunits) + Prenol-45n teichoic acid-glucose substituted <-> H+ + Undecaprenylphosphate + glycerol teichoic acid (n=45), linked, glucose substituted in the cytosol. Teichoic acid (glucose substituted) export (EC 7.5.2.4, 3.6.3.40), encoded by EABAIN_01215.
- Peptidoglycan polymer (n-1 subunits) + Prenol-45n teichoic acid-alanine substituted <-> H+ + Undecaprenylphosphate + glycerol teichoic acid (n=45), linked, D-ala substituted in the cytosol. Teichoic acid (D-alanine substituted) export (EC 7.5.2.4, 3.6.3.40), encoded by EABAIN_01215.

Genes: EABAIN_09625, EABAIN_09635, EABAIN_01215, EABAIN_01505, EABAIN_01510, EABAIN_01770, EABAIN_01775, EABAIN_03895, EABAIN_05365, EABAIN_05520, EABAIN_06840, EABAIN_06845, EABAIN_09280, EABAIN_09285, EABAIN_09605, EABAIN_09790, EABAIN_06810, EABAIN_09780